Cardiolipin Biosynthesis CL(i-13:0/a-17:0/i-19:0/a-13:0)[rac] (SMP0421267)

Organism: Mus musculus
Category: Metabolite Pathway / Metabolic

Summary:
Cardiolipin (CL) is an important component of the inner mitochondrial membrane where it constitutes about 20% of the total lipid composition. It is essential for the optimal function of numerous enzymes that are involved in mitochondrial energy metabolism (Wikipedia). Cardiolipin biosynthesis occurs mainly in the mitochondria, but there also exists an alternative synthesis route for CDP-diacylglycerol that takes place in the endoplasmic reticulum. This second route may supplement this pathway. All membrane-localized enzymes are coloured dark green in the image. First, dihydroxyacetone phosphate (or glycerone phosphate) from glycolysis is used by the cytosolic enzyme glycerol-3-phosphate dehydrogenase [NAD(+)] to synthesize sn-glycerol 3-phosphate. Second, the mitochondrial outer membrane enzyme glycerol-3-phosphate acyltransferase esterifies an acyl-group to the sn-1 position of sn-glycerol 3-phosphate to form 1-acyl-sn-glycerol 3-phosphate (lysophosphatidic acid or LPA). Third, the enzyme 1-acyl-sn-glycerol-3-phosphate acyltransferase converts LPA into phosphatidic acid (PA or 1,2-diacyl-sn-glycerol 3-phosphate) by esterifying an acyl-group to the sn-2 position of the glycerol backbone. PA is then transferred to the inner mitochondrial membrane to continue cardiolipin synthesis. Fourth, magnesium-dependent phosphatidate cytidylyltransferase catalyzes the conversion of PA into CDP-diacylglycerol. Fifth, CDP-diacylglycerol--glycerol-3-phosphate 3-phosphatidyltransferase synthesizes phosphatidylglycerophosphate (PGP). Sixth, phosphatidylglycerophosphatase and protein-tyrosine phosphatase dephosphorylates PGP to form phosphatidylglycerol (PG). Last, cardiolipin synthase catalyzes the synthesis of cardiolipin by transferring a phosphatidyl group from a second CDP-diacylglycerol to PG. It requires a divalent metal cation cofactor.

References:
PMID 3027100, PMID 3755721, PMID 3015943, PMID 1721057, PMID 16682971, PMID 16141072